2-Oxocarboxylic acid metabolism - Bacillus cereus E33L
KEGG pathway bcz01210
Organism: Bacillus cereus E33L (Prokaryotes > Bacteria > Bacilli > Bacillus)
Genes are placed on KEGG's reference pathway by orthology. The organism may not use every step.
Class: Pathway map

2-Oxocarboxylic acids, also called 2-oxo acids and alpha-keto acids, are the most elementary set of metabolites that includes pyruvate (2-oxopropanoate), 2-oxobutanoate, oxaloacetate (2-oxosuccinate) and 2-oxoglutarate. This diagram illustrates the architecture of chain extension and modification reaction modules for 2-oxocarboxylic acids. The chain extension module RM001 is a tricarboxylic pathway where acetyl-CoA derived carbon is used to extend the chain length by one. The chain modification modules RM002 (including RM032) and RM033, together with a reductive amination step (RC00006 or RC00036), generate basic and branched-chain amino acids, respectively. The modification module RM030 is used in the biosynthesis of glucosinolates, a class of plant secondary metabolites, for conversion to oxime followed by addition of thio-glucose moiety. Furthermore, the chain extension from 2-oxoadipate to 2-oxosuberate is followed by coenzyme B biosynthesis in methonogenic archaea.

Valine/isoleucine biosynthesis, pyruvate => valine / 2-oxobutanoate => isoleucine (module M00019, complete in this genome)
1) Pyruvate => (S)-2-Acetolactate. (S)-2-Acetolactate + CO2 <=> 2 Pyruvate (R00226, EC 2.2.1.6). Catalysed by acetolactate synthase I/II/III large subunit: alsS (BCE33L0772), ilvB (BCE33L1282), ilvB (BCE33L1666); acetolactate synthase I/III small subunit: ilvH (BCE33L1283), conserved hypothetical protein (BCE33L1667).
2) (S)-2-Acetolactate <=> 3-Hydroxy-3-methyl-2-oxobutanoic acid (R05071, EC 1.1.1.86). Catalysed by ketol-acid reductoisomerase: ilvC (BCE33L1284), ilvC (BCE33L1668).
3) 3-Hydroxy-3-methyl-2-oxobutanoic acid => (R)-2,3-Dihydroxy-3-methylbutanoate. (R)-2,3-Dihydroxy-3-methylbutanoate + NADP+ <=> 3-Hydroxy-3-methyl-2-oxobutanoic acid + NADPH + H+ (R04440, EC 1.1.1.86). Catalysed by ketol-acid reductoisomerase: ilvC.
  Alternative to steps 2-3: (S)-2-Acetolactate => (R)-2,3-Dihydroxy-3-methylbutanoate. (R)-2,3-Dihydroxy-3-methylbutanoate + NADP+ <=> (S)-2-Acetolactate + NADPH + H+ (R04439, EC 1.1.1.86). Catalysed by ketol-acid reductoisomerase: ilvC.
4) (R)-2,3-Dihydroxy-3-methylbutanoate => 3-Methyl-2-oxobutanoic acid. (R)-2,3-Dihydroxy-3-methylbutanoate <=> 3-Methyl-2-oxobutanoic acid + H2O (R04441, EC 4.2.1.9). Catalysed by dihydroxy-acid dehydratase: ilvD (BCE33L1669).
5) 3-Methyl-2-oxobutanoic acid <=> L-Valine. L-Valine + 2-Oxoglutarate <=> 3-Methyl-2-oxobutanoic acid + L-Glutamate (R01214, EC 2.6.1.42). Catalysed by branched-chain amino acid aminotransferase: ilvE (BCE33L1281), ilvE (BCE33L1665).
6) New starting compound: 2-Oxobutanoate => (S)-2-Aceto-2-hydroxybutanoate. Pyruvate + 2-Oxobutanoate <=> (S)-2-Aceto-2-hydroxybutanoate + CO2 (R08648, EC 2.2.1.6). Catalysed by acetolactate synthase I/II/III large subunit: alsS, ilvB; acetolactate synthase I/III small subunit: ilvH, conserved hypothetical protein.
7) (S)-2-Aceto-2-hydroxybutanoate <=> (R)-3-Hydroxy-3-methyl-2-oxopentanoate (R05069, EC 1.1.1.86). Catalysed by ketol-acid reductoisomerase: ilvC.
8) (R)-3-Hydroxy-3-methyl-2-oxopentanoate => (R)-2,3-Dihydroxy-3-methylpentanoate. (R)-2,3-Dihydroxy-3-methylpentanoate + NADP+ <=> (R)-3-Hydroxy-3-methyl-2-oxopentanoate + NADPH + H+ (R05068, EC 1.1.1.86). Catalysed by ketol-acid reductoisomerase: ilvC.
9) (R)-2,3-Dihydroxy-3-methylpentanoate => (S)-3-Methyl-2-oxopentanoic acid. (R)-2,3-Dihydroxy-3-methylpentanoate <=> (S)-3-Methyl-2-oxopentanoic acid + H2O (R05070, EC 4.2.1.9). Catalysed by dihydroxy-acid dehydratase: ilvD.
10) (S)-3-Methyl-2-oxopentanoic acid <=> L-Isoleucine. L-Isoleucine + 2-Oxoglutarate <=> (S)-3-Methyl-2-oxopentanoic acid + L-Glutamate (R02199, EC 2.6.1.42). Catalysed by branched-chain amino acid aminotransferase: ilvE.

Citrate cycle, first carbon oxidation, oxaloacetate => 2-oxoglutarate (module M00010, complete in this genome)
1) Oxaloacetate + Acetyl-CoA => Citrate. Citrate + CoA <=> Acetyl-CoA + H2O + Oxaloacetate (R00351, EC 2.3.3.1, 2.3.3.5). Catalysed by citrate synthase: mmgD (BCE33L2111), citZ (BCE33L4335).
2) Citrate => Isocitrate. Citrate <=> cis-Aconitate + H2O (R01325, EC 4.2.1.3). Catalysed by aconitate hydratase: citB (BCE33L3320). Then: Isocitrate <=> cis-Aconitate + H2O (R01900, EC 4.2.1.3). Catalysed by aconitate hydratase: citB. Alternatively: Citrate <=> Isocitrate (R01324, EC 4.2.1.3). Catalysed by aconitate hydratase: citB.
3) Isocitrate => 2-Oxoglutarate. Isocitrate + NADP+ <=> Oxalosuccinate + NADPH + H+ (R01899, EC 1.1.1.42). Catalysed by isocitrate dehydrogenase: citC (BCE33L4334). Then: Oxalosuccinate <=> 2-Oxoglutarate + CO2 (R00268, EC 1.1.1.42). Catalysed by isocitrate dehydrogenase: citC. Alternatively: Isocitrate + NADP+ <=> 2-Oxoglutarate + CO2 + NADPH + H+ (R00267, EC 1.1.1.42). Catalysed by isocitrate dehydrogenase: citC.

Ornithine biosynthesis, glutamate => ornithine (module M00028, complete in this genome)
1) L-Glutamate => N-Acetyl-L-glutamate. Acetyl-CoA + L-Glutamate <=> CoA + N-Acetyl-L-glutamate (R00259, EC 2.3.1.1). Catalysed by amino-acid N-acetyltransferase: BCE33L0727; glutamate N-acetyltransferase / amino-acid N-acetyltransferase: argJ (BCE33L3886).
2) N-Acetyl-L-glutamate => N-Acetyl-L-glutamate 5-phosphate. ATP + N-Acetyl-L-glutamate <=> ADP + N-Acetyl-L-glutamate 5-phosphate (R02649, EC 2.7.2.8). Catalysed by acetylglutamate kinase: argB (BCE33L3885).
3) N-Acetyl-L-glutamate 5-phosphate => N-Acetyl-L-glutamate 5-semialdehyde. N-Acetyl-L-glutamate 5-semialdehyde + Orthophosphate + NADP+ <=> N-Acetyl-L-glutamate 5-phosphate + NADPH + H+ (R03443, EC 1.2.1.38). Catalysed by N-acetyl-gamma-glutamyl-phosphate reductase: argC (BCE33L3887).
4) N-Acetyl-L-glutamate 5-semialdehyde => N-Acetylornithine. N-Acetylornithine + 2-Oxoglutarate <=> N-Acetyl-L-glutamate 5-semialdehyde + L-Glutamate (R02283, EC 2.6.1.11). Catalysed by acetylornithine/N-succinyldiaminopimelate aminotransferase: argD (BCE33L2746), argD (BCE33L3884).
5) N-Acetylornithine => L-Ornithine. N-Acetylornithine + H2O <=> Acetate + L-Ornithine (R00669, EC 3.5.1.16). Catalysed by acetylornithine deacetylase: argE (BCE33L2076). Alternatively: N-Acetylornithine + L-Glutamate <=> L-Ornithine + N-Acetyl-L-glutamate (R02282, EC 2.3.1.35). Catalysed by glutamate N-acetyltransferase / amino-acid N-acetyltransferase: argJ.

Leucine biosynthesis, 2-oxoisovalerate => 2-oxoisocaproate (module M00432, complete in this genome)
1) 3-Methyl-2-oxobutanoic acid + Acetyl-CoA => alpha-Isopropylmalate. alpha-Isopropylmalate + CoA <=> Acetyl-CoA + 3-Methyl-2-oxobutanoic acid + H2O (R01213, EC 2.3.3.13). Catalysed by 2-isopropylmalate synthase: leuA (BCE33L1285).
2) alpha-Isopropylmalate => (2R,3S)-3-Isopropylmalate. alpha-Isopropylmalate <=> 2-Isopropylmaleate + H2O (R03968, EC 4.2.1.33). Catalysed by 3-isopropylmalate/(R)-2-methylmalate dehydratase large subunit: leuC (BCE33L1287); 3-isopropylmalate/(R)-2-methylmalate dehydratase small subunit: leuD (BCE33L1288). Then: (2R,3S)-3-Isopropylmalate <=> 2-Isopropylmaleate + H2O (R04001, EC 4.2.1.33). Catalysed by 3-isopropylmalate/(R)-2-methylmalate dehydratase large subunit: leuC; 3-isopropylmalate/(R)-2-methylmalate dehydratase small subunit: leuD.
3) (2R,3S)-3-Isopropylmalate => 4-Methyl-2-oxopentanoate. (2R,3S)-3-Isopropylmalate + NAD+ <=> (2S)-2-Isopropyl-3-oxosuccinate + NADH + H+ (R04426, EC 1.1.1.85). Catalysed by 3-isopropylmalate dehydrogenase: leuB (BCE33L1286). Then: 4-Methyl-2-oxopentanoate + CO2 <=> (2S)-2-Isopropyl-3-oxosuccinate (R01652). Non-enzymatic.

Isoleucine biosynthesis, pyruvate => 2-oxobutanoate (module M00535, partly present)
1) Pyruvate => (R)-2-Methylmalate. Reaction R07399. No gene is listed for this step.
2) (R)-2-Methylmalate => 2-Methylmaleate. (R)-2-Methylmalate <=> 2-Methylmaleate + H2O (R03896, EC 4.2.1.35). Catalysed by 3-isopropylmalate/(R)-2-methylmalate dehydratase large subunit: leuC; 3-isopropylmalate/(R)-2-methylmalate dehydratase small subunit: leuD.
3) 2-Methylmaleate => D-erythro-3-Methylmalate. 2-Methylmaleate + H2O <=> D-erythro-3-Methylmalate (R03898, EC 4.2.1.35). Catalysed by 3-isopropylmalate/(R)-2-methylmalate dehydratase large subunit: leuC; 3-isopropylmalate/(R)-2-methylmalate dehydratase small subunit: leuD.
4) D-erythro-3-Methylmalate => 2-Oxobutanoate. 2-Oxobutanoate + CO2 + NADH + H+ <=> D-erythro-3-Methylmalate + NAD+ (R00994, EC 1.1.1.85). Catalysed by 3-isopropylmalate dehydrogenase: leuB.

Further reactions
  L-Aspartate => 4-Phospho-L-aspartate. ATP + L-Aspartate <=> ADP + 4-Phospho-L-aspartate (R00480, EC 2.7.2.4). Catalysed by aspartate kinase: dapG (BCE33L1623), dapG (BCE33L3559).
  4-Phospho-L-aspartate => L-Aspartate 4-semialdehyde. L-Aspartate 4-semialdehyde + Orthophosphate + NADP+ <=> 4-Phospho-L-aspartate + NADPH + H+ (R02291, EC 1.2.1.11). Catalysed by aspartate-semialdehyde dehydrogenase: asd (BCE33L2185), asd (BCE33L3560).
  Links 2-Oxoglutarate + L-Phenylalanine and L-Glutamate + Phenylpyruvate. L-Phenylalanine + 2-Oxoglutarate <=> Phenylpyruvate + L-Glutamate (R00694, EC 2.6.1.1). Catalysed by aspartate aminotransferase: aspB (BCE33L1427).
  Links 2-Oxoglutarate + L-Tyrosine and L-Glutamate + 3-(4-Hydroxyphenyl)pyruvate. L-Tyrosine + 2-Oxoglutarate <=> 3-(4-Hydroxyphenyl)pyruvate + L-Glutamate (R00734, EC 2.6.1.1). Catalysed by aspartate aminotransferase: aspB.
  2-Oxoglutarate => Succinyl-CoA. 2 Reduced ferredoxin + Succinyl-CoA + CO2 + 2 H+ <=> 2 Oxidized ferredoxin + 2-Oxoglutarate + CoA (R01197, EC 1.2.7.11, 1.2.7.3). Catalysed by 2-oxoglutarate/2-oxoacid ferredoxin oxidoreductase subunit alpha: porA (BCE33L3533); 2-oxoglutarate/2-oxoacid ferredoxin oxidoreductase subunit beta: porB (BCE33L3532).
  2-Oxoglutarate => Succinyl-CoA. 2-Oxoglutarate + CoA + NAD+ <=> Succinyl-CoA + CO2 + NADH + H+ (R08549, EC 1.2.1.105). Catalysed by 2-oxoglutarate dehydrogenase E1 component: odhA (BCE33L1152); dihydrolipoyl dehydrogenase: acoL (BCE33L2502), pdhD (BCE33L3728), bfmbC (BCE33L3915); 2-oxoglutarate dehydrogenase E2 component (dihydrolipoamide succinyltransferase): odhB (BCE33L1151).
  2-Oxoadipate => Glutaryl-CoA. 2-Oxoadipate + CoA + NAD+ <=> Glutaryl-CoA + CO2 + NADH + H+ (R01933, EC 1.2.1.-). Catalysed by dihydrolipoyl dehydrogenase: acoL, pdhD, bfmbC; 2-oxoglutarate dehydrogenase E2 component (dihydrolipoamide succinyltransferase): odhB.
  Pyruvate => Acetyl-CoA. Pyruvate + CoA + NAD+ <=> Acetyl-CoA + CO2 + NADH + H+ (R00209, EC 1.2.1.104). Catalysed by pyruvate dehydrogenase E1 component subunit alpha: pdhA (BCE33L3731); pyruvate dehydrogenase E1 component subunit beta: pdhB (BCE33L3730); dihydrolipoyl dehydrogenase: acoL, pdhD, bfmbC; pyruvate dehydrogenase E2 component (dihydrolipoyllysine-residue acetyltransferase): acoC (BCE33L2503), pdhC (BCE33L3729).
  Pyruvate => Acetyl-CoA. 2 Reduced ferredoxin + Acetyl-CoA + CO2 + 2 H+ <=> 2 Oxidized ferredoxin + Pyruvate + CoA (R01196, EC 1.2.7.11). Catalysed by 2-oxoglutarate/2-oxoacid ferredoxin oxidoreductase subunit alpha: porA; 2-oxoglutarate/2-oxoacid ferredoxin oxidoreductase subunit beta: porB.
  (S)-2-Acetolactate => (R)-Acetoin. (S)-2-Acetolactate <=> (R)-Acetoin + CO2 (R02948, EC 4.1.1.5). Catalysed by acetolactate decarboxylase: alsD (BCE33L0773).
  3-Methyl-2-oxobutanoic acid => 2-Methylpropanoyl-CoA. 3-Methyl-2-oxobutanoic acid + CoA + NAD+ <=> 2-Methylpropanoyl-CoA + CO2 + NADH + H+ (R01210, EC 1.2.1.25). Catalysed by 2-oxoisovalerate dehydrogenase E1 component subunit alpha: bfmbAa (BCE33L3914); 2-oxoisovalerate dehydrogenase E1 component subunit beta: bfmbAb (BCE33L3913); dihydrolipoyl dehydrogenase: acoL, pdhD, bfmbC; 2-oxoisovalerate dehydrogenase E2 component (dihydrolipoyl transacylase): BCE33L3912.
  2-Oxobutanoate <=> (S)-2-Aminobutanoate. (S)-2-Aminobutanoate + 2-Oxoglutarate <=> 2-Oxobutanoate + L-Glutamate (R10991, EC 2.6.1.42). Catalysed by branched-chain amino acid aminotransferase: ilvE.
  (S)-3-Methyl-2-oxopentanoic acid => (S)-2-Methylbutanoyl-CoA. (S)-3-Methyl-2-oxopentanoic acid + CoA + NAD+ <=> (S)-2-Methylbutanoyl-CoA + CO2 + NADH + H+ (R03171, EC 1.2.1.25). Catalysed by 2-oxoisovalerate dehydrogenase E1 component subunit alpha: bfmbAa; 2-oxoisovalerate dehydrogenase E1 component subunit beta: bfmbAb; dihydrolipoyl dehydrogenase: acoL, pdhD, bfmbC; 2-oxoisovalerate dehydrogenase E2 component (dihydrolipoyl transacylase): BCE33L3912.
  Oxaloacetate <=> L-Aspartate. L-Aspartate + 2-Oxoglutarate <=> Oxaloacetate + L-Glutamate (R00355, EC 2.6.1.1). Catalysed by aspartate aminotransferase: aspB.
  alpha-Isopropylmalate => (2R,3S)-3-Isopropylmalate. (2R,3S)-3-Isopropylmalate <=> alpha-Isopropylmalate (R10170, EC 4.2.1.33). Catalysed by 3-isopropylmalate/(R)-2-methylmalate dehydratase large subunit: leuC; 3-isopropylmalate/(R)-2-methylmalate dehydratase small subunit: leuD.
  (2R,3S)-3-Isopropylmalate => 4-Methyl-2-oxopentanoate. (2R,3S)-3-Isopropylmalate + NAD+ <=> 4-Methyl-2-oxopentanoate + CO2 + NADH + H+ (R10052, EC 1.1.1.85). Catalysed by 3-isopropylmalate dehydrogenase: leuB.
  4-Methyl-2-oxopentanoate <=> L-Leucine. L-Leucine + 2-Oxoglutarate <=> 4-Methyl-2-oxopentanoate + L-Glutamate (R01090, EC 2.6.1.42). Catalysed by branched-chain amino acid aminotransferase: ilvE.
  4-Methyl-2-oxopentanoate => 3-Methylbutanoyl-CoA. 4-Methyl-2-oxopentanoate + CoA + NAD+ <=> 3-Methylbutanoyl-CoA + CO2 + NADH + H+ (R01651, EC 1.2.1.25). Catalysed by 2-oxoisovalerate dehydrogenase E1 component subunit alpha: bfmbAa; 2-oxoisovalerate dehydrogenase E1 component subunit beta: bfmbAb; dihydrolipoyl dehydrogenase: acoL, pdhD, bfmbC; 2-oxoisovalerate dehydrogenase E2 component (dihydrolipoyl transacylase): BCE33L3912.
  2-(2'-Methylthio)ethylmalic acid <=> 3-(2'-Methylthio)ethylmalic acid (R08620, EC 4.2.1.170). Catalysed by 3-isopropylmalate/(R)-2-methylmalate dehydratase large subunit: leuC.
  Links 2-Oxo-5-methylthiopentanoic acid and Homomethionine. 2-Oxo-5-methylthiopentanoic acid + L-Amino acid <=> Homomethionine + 2-Oxo acid (R08622, EC 2.6.1.-). Catalysed by branched-chain amino acid aminotransferase: ilvE.
  2-(3'-Methylthio)propylmalic acid <=> 3-(3'-Methylthio)propylmalic acid (R08624, EC 4.2.1.170). Catalysed by 3-isopropylmalate/(R)-2-methylmalate dehydratase large subunit: leuC.
  Links 2-Oxo-6-methylthiohexanoic acid and Dihomomethionine. 2-Oxo-6-methylthiohexanoic acid + L-Amino acid <=> Dihomomethionine + 2-Oxo acid (R08626, EC 2.6.1.-). Catalysed by branched-chain amino acid aminotransferase: ilvE.
  2-(4'-Methylthio)butylmalic acid <=> 3-(4'-Methylthio)butylmalic acid (R08628, EC 4.2.1.170). Catalysed by 3-isopropylmalate/(R)-2-methylmalate dehydratase large subunit: leuC.
  2-(5'-Methylthio)pentylmalic acid <=> 3-(5'-Methylthio)pentylmalic acid (R08634, EC 4.2.1.170). Catalysed by 3-isopropylmalate/(R)-2-methylmalate dehydratase large subunit: leuC.
  2-(6'-Methylthio)hexylmalic acid <=> 3-(6'-Methylthio)hexylmalic acid (R08641, EC 4.2.1.170). Catalysed by 3-isopropylmalate/(R)-2-methylmalate dehydratase large subunit: leuC.
  2-(7'-Methylthio)heptylmalic acid <=> 3-(7'-Methylthio)heptylmalic acid (R08645, EC 4.2.1.170). Catalysed by 3-isopropylmalate/(R)-2-methylmalate dehydratase large subunit: leuC.

Modules complete in this genome
  Valine/isoleucine biosynthesis, pyruvate => valine / 2-oxobutanoate => isoleucine (M00019)
  Ornithine biosynthesis, glutamate => ornithine (M00028)
  Citrate cycle, first carbon oxidation, oxaloacetate => 2-oxoglutarate (M00010)
  Citrate cycle, second carbon oxidation, 2-oxoglutarate => oxaloacetate (M00011)
  Leucine biosynthesis, 2-oxoisovalerate => 2-oxoisocaproate (M00432)
  Pyruvate oxidation, pyruvate => acetyl-CoA (M00307)

Related pathways
  Citrate cycle (TCA cycle); Arginine biosynthesis; Alanine, aspartate and glutamate metabolism; Glycine, serine and threonine metabolism; Cysteine and methionine metabolism; Valine, leucine and isoleucine biosynthesis; Lysine biosynthesis; Lysine degradation; Pyruvate metabolism; Propanoate metabolism; Methane metabolism
